Vitamin B6 metabolism in an organism or community that the file does not name
Subsystem of test (arendma/Crekapp), a genome-scale metabolic model of an organism or community that the file does not name. It holds 37 reactions and 12 genes.

reaction | equation | compartment | EC | gene rule | PMID
Pyridoxal 5-phosphate synthase (No1) | D-glyceraldehyde 3-phosphate + L-Glutamine + D-Ribulose 5-phosphate + 4.4452e-08 prot_A0A2K3CWZ6 + 4.4452e-08 prot_A0A2K3DWS8 => L-Glutamate + H+ + 3 H2O + Phosphate + Pyridoxal phosphate | cytosol | - | A0A2K3CWZ6 and A0A2K3DWS8 | -
Pyridoxal-5'-phosphate phosphohydrolase (arm) | H2O + Pyridoxal phosphate => pmet_PYDXPP | cytosol | - | A0A2K3DWX2 or A8IG47 or A8HVX7 | -
Pyridoxal-5'-phosphate phosphohydrolase (No1) | 2.0943e-06 prot_A0A2K3DWX2 + pmet_PYDXPP => Phosphate + Pyridoxal | cytosol | - | A0A2K3DWX2 | -
Pyridoxine:NADP+ 4-oxidoreductase | H+ + NADPH + Pyridoxal => NADP+ + Pyridoxine | cytosol | 1.1.1.65 | A0A2K3D7G5 | -
Pyridoxine:NADP+ 4-oxidoreductase (reversible) | NADP+ + Pyridoxine => H+ + NADPH + Pyridoxal | cytosol | 1.1.1.65 | A0A2K3D7G5 | -
Pyridoxal:oxygen 4-oxidoreductase | H2O + O2 + Pyridoxal => 4-Pyridoxate + H+ + Hydrogen peroxide | cytosol | 1.2.3.1 | A0A2K3D7P3 or A0A2K3D7P2 | -
ATP:pyridoxal 5'-phosphotransferase (arm) | ATP + Pyridoxal => pmet_PYDXK | cytosol | - | A0A2K3DX85 or A0A2K3DXA2 | -
ATP:pyridoxal 5'-phosphotransferase (No1) | 2.1204e-06 prot_A0A2K3DX85 + pmet_PYDXK => ADP + H+ + Pyridoxal phosphate | cytosol | - | A0A2K3DX85 | -
ATP:pyridoxal 5'-phosphotransferase (No2) | 2.1204e-06 prot_A0A2K3DXA2 + pmet_PYDXK => ADP + H+ + Pyridoxal phosphate | cytosol | - | A0A2K3DXA2 | -
ATP:pyridoxine 5'-phosphotransferase (arm) | ATP + Pyridoxine => pmet_PYDXNK | cytosol | - | A0A2K3DX85 or A0A2K3DXA2 | -
ATP:pyridoxine 5'-phosphotransferase (No1) | 2.2769e-06 prot_A0A2K3DX85 + pmet_PYDXNK => ADP + H+ + Pyridoxine phosphate | cytosol | - | A0A2K3DX85 | -
Pyridoxine 5-phosphate:oxygen oxidoreductase (arm) | O2 + Pyridoxine phosphate => pmet_PDX5POi | cytosol | - | A0A2K3E1W4 or A0A2K3DHV3 | -
Pyridoxine 5-phosphate:oxygen oxidoreductase (No1) | pmet_PDX5POi + 0.00039683 prot_A0A2K3E1W4 => Hydrogen peroxide + Pyridoxal phosphate | cytosol | - | A0A2K3E1W4 | -
Pyridoxine 5-phosphate:oxygen oxidoreductase (No2) | pmet_PDX5POi + 0.00073099 prot_A0A2K3DHV3 => Hydrogen peroxide + Pyridoxal phosphate | cytosol | - | A0A2K3DHV3 | -
Pyridoxine-5'-phosphate phosphohydrolase (arm) | H2O + Pyridoxine phosphate => pmet_PDXPP | cytosol | - | A0A2K3DWX2 or A8IG47 or A8HVX7 | -
Pyridoxine-5'-phosphate phosphohydrolase (No1) | 2.0943e-06 prot_A0A2K3DWX2 + pmet_PDXPP => Phosphate + Pyridoxine | cytosol | - | A0A2K3DWX2 | -
Pyridoxine:oxygen oxidoreductase (deaminating) (arm) | O2 + Pyridoxine => pmet_PYDXNO | cytosol | - | A0A2K3E1W4 or A0A2K3DHV3 | -
Pyridoxine:oxygen oxidoreductase (deaminating) (No1) | 0.00039683 prot_A0A2K3E1W4 + pmet_PYDXNO => Hydrogen peroxide + Pyridoxal | cytosol | - | A0A2K3E1W4 | -
Pyridoxine:oxygen oxidoreductase (deaminating) (No2) | 0.00073099 prot_A0A2K3DHV3 + pmet_PYDXNO => Hydrogen peroxide + Pyridoxal | cytosol | - | A0A2K3DHV3 | -
Pyridoxine-5'-phosphate phosphohydrolase (No2) | pmet_PDXPP + 2.0943e-06 prot_A8IG47 => Phosphate + Pyridoxine | cytosol | - | A8IG47 | -
Pyridoxine-5'-phosphate phosphohydrolase (No3) | pmet_PDXPP + 2.572e-06 prot_A8HVX7 => Phosphate + Pyridoxine | cytosol | - | A8HVX7 | -
ATP:pyridoxine 5'-phosphotransferase (No2) | 2.2769e-06 prot_A0A2K3DXA2 + pmet_PYDXNK => ADP + H+ + Pyridoxine phosphate | cytosol | - | A0A2K3DXA2 | -
Pyridoxal-5'-phosphate phosphohydrolase (No2) | 2.0943e-06 prot_A8IG47 + pmet_PYDXPP => Phosphate + Pyridoxal | cytosol | - | A8IG47 | -
Pyridoxal-5'-phosphate phosphohydrolase (No3) | 2.572e-06 prot_A8HVX7 + pmet_PYDXPP => Phosphate + Pyridoxal | cytosol | - | A8HVX7 | -
Pyridoxamine-5'-phosphate:oxygen oxidoreductase (deaminating) (arm) | H2O + O2 + Pyridoxamine phosphate => pmet_PYAM5PO | cytosol | - | A0A2K3E1W4 or A0A2K3DHV3 | -
Pyridoxamine-5'-phosphate:oxygen oxidoreductase (deaminating) (No1) | 0.00039683 prot_A0A2K3E1W4 + pmet_PYAM5PO => Hydrogen peroxide + Ammonium + Pyridoxal phosphate | cytosol | - | A0A2K3E1W4 | -
Pyridoxamine-5'-phosphate:oxygen oxidoreductase (deaminating) (No2) | 0.00073099 prot_A0A2K3DHV3 + pmet_PYAM5PO => Hydrogen peroxide + Ammonium + Pyridoxal phosphate | cytosol | - | A0A2K3DHV3 | -
Pyridoxamine-5'-phosphate phosphohydrolase (arm) | H2O + Pyridoxamine phosphate => pmet_PYAMPP | cytosol | - | A0A2K3DWX2 or A8IG47 or A8HVX7 | -
Pyridoxamine-5'-phosphate phosphohydrolase (No1) | 2.0943e-06 prot_A0A2K3DWX2 + pmet_PYAMPP => Phosphate + Pyridoxamine | cytosol | - | A0A2K3DWX2 | -
ATP:pyridoxal 5'-phosphotransferase (arm) | ATP + Pyridoxamine => pmet_PYDAMK | cytosol | - | A0A2K3DX85 or A0A2K3DXA2 | -
ATP:pyridoxal 5'-phosphotransferase (No1) | pmet_PYDAMK + 2.1872e-06 prot_A0A2K3DX85 => ADP + H+ + Pyridoxamine phosphate | cytosol | - | A0A2K3DX85 | -
ATP:pyridoxal 5'-phosphotransferase (No2) | pmet_PYDAMK + 2.1872e-06 prot_A0A2K3DXA2 => ADP + H+ + Pyridoxamine phosphate | cytosol | - | A0A2K3DXA2 | -
Pyridoxamine:oxygen oxidoreductase (deaminating) (arm) | H2O + O2 + Pyridoxamine => pmet_PYDXO | cytosol | - | A0A2K3E1W4 or A0A2K3DHV3 | -
Pyridoxamine:oxygen oxidoreductase (deaminating) (No1) | 0.00039683 prot_A0A2K3E1W4 + pmet_PYDXO => Hydrogen peroxide + Ammonium + Pyridoxal | cytosol | - | A0A2K3E1W4 | -
Pyridoxamine:oxygen oxidoreductase (deaminating) (No2) | 0.00073099 prot_A0A2K3DHV3 + pmet_PYDXO => Hydrogen peroxide + Ammonium + Pyridoxal | cytosol | - | A0A2K3DHV3 | -
Pyridoxamine-5'-phosphate phosphohydrolase (No2) | 2.0943e-06 prot_A8IG47 + pmet_PYAMPP => Phosphate + Pyridoxamine | cytosol | - | A8IG47 | -
Pyridoxamine-5'-phosphate phosphohydrolase (No3) | 2.572e-06 prot_A8HVX7 + pmet_PYAMPP => Phosphate + Pyridoxamine | cytosol | - | A8HVX7 | -